One subsystem of KBase model GCF_000023265.1, a genome-scale metabolic model of Acidimicrobium ferrooxidans DSM 10331: 3 reactions and 1 gene.
The model file names no subsystems; reactions are grouped by the subsystem or pathway that their identifiers have in BiGG, VMH, KEGG or MetaCyc, so a group may be only a fragment of its pathway.

- 2 Geranylgeranyl diphosphate => PPi + H+ + Prephytoene diphosphate in the cytosol. Geranylgeranyl-diphosphate:geranylgeranyl-diphosphate geranylgeranyltransferase (EC 2.5.1.32, 2.5.1.99), encoded by AFER_RS02410.
- Prephytoene diphosphate => PPi + H+ + 15-cis-Phytoene in the cytosol. prephytoene diphosphate:geranylgeranyl-diphosphate geranylgeranyltransferase (EC 2.5.1.32), encoded by AFER_RS02410.
- Prephytoene diphosphate => PPi + H+ + Phytoene in the cytosol. prephytoene diphosphate:geranylgeranyl-diphosphate geranylgeranyltransferase (EC 2.5.1.32), encoded by AFER_RS02410.

Subsystem: Carotenoid biosynthesis